Cyanoamino acid metabolism in Bacteroides salyersiae (metagenomic species pangenome msp_0037)
Subsystem of Gut microbiome atlas model msp_0037, a genome-scale metabolic model of Bacteroides salyersiae (metagenomic species pangenome msp_0037). It holds 5 reactions.
The model file names no subsystems; reactions are grouped by the subsystem or pathway that their identifiers have in BiGG, VMH, KEGG or MetaCyc, so a group may be only a fragment of its pathway.

reaction | equation | compartment | EC | gene rule | PMID
gamma-Amino-gamma-cyanobutanoate aminohydrolase | NH3 + L-Glutamate => 2 H2O + H+ + 4-Amino-4-cyanobutanoic acid | cytosol | 3.5.5.1 | - | -
amygdalin beta-glucosidase | H2O + (R)-Amygdalin => D-Glucose + (R)-Prunasin | cytosol | 3.2.1.117 | - | -
(R)-Prunasin beta-D-glucohydrolase | H2O + (R)-Prunasin => D-Glucose + Mandelonitrile | cytosol | 3.2.1.118 | - | -
alpha-Aminopropiononitrile aminohydrolase | NH3 + Alanine => 2 H2O + H+ + alpha-Aminopropiononitrile | cytosol | 3.5.5.1 | - | -
nitrilase | NH3 + L-Alanine => 2 H2O + H+ + alpha-Aminopropiononitrile | cytosol | 3.5.5.1 | - | -